# Nicotinate and nicotinamide metabolism - Brucella sp. JSBI001
KEGG pathway bruc00760
Organism: Brucella sp. JSBI001 (Prokaryotes > Bacteria > Alphaproteobacteria > Brucella)
Derived from the reference map by orthology, which does not show that the pathway is active here.
Only part of this genome's gene assignments is listed here.
Class: Metabolism > Metabolism of cofactors and vitamins

Reactions:
- Iminoaspartate => Quinolinate. Quinolinate + 2 H2O + Orthophosphate <=> Iminoaspartate + Glycerone phosphate (R04292, EC 2.5.1.72). Catalysed by quinolinate synthase: nadA (LJ361_01915).
- Quinolinate => Nicotinate D-ribonucleotide. Nicotinate D-ribonucleotide + Diphosphate + CO2 <=> Quinolinate + 5-Phospho-alpha-D-ribose 1-diphosphate (R03348, EC 2.4.2.19). Catalysed by nicotinate-nucleotide pyrophosphorylase (carboxylating): nadC (LJ361_01925).
- Nicotinate D-ribonucleotide <=> Nicotinate. Nicotinate D-ribonucleotide + Diphosphate + ADP + Orthophosphate <=> Nicotinate + 5-Phospho-alpha-D-ribose 1-diphosphate + ATP + H2O + H+ (R01724, EC 6.3.4.21). Catalysed by nicotinate phosphoribosyltransferase: pncB (LJ361_00650).
- Nicotinate D-ribonucleotide => Nicotinate D-ribonucleoside. Nicotinate D-ribonucleotide + H2O <=> Nicotinate D-ribonucleoside + Orthophosphate (R03346, EC 3.1.3.5). Catalysed by 5'/3'-nucleotidase: surE (LJ361_04925).
- Deamino-NAD+ => Nicotinate D-ribonucleotide. Deamino-NAD+ + H2O <=> AMP + Nicotinate D-ribonucleotide (R03004, EC 3.6.1.22, 3.6.1.9). Catalysed by NAD+ diphosphatase: nudC (LJ361_00080); nucleoside triphosphate diphosphatase: mazG (LJ361_06125).
- Nicotinamide => Nicotinate. Nicotinamide + H2O <=> Nicotinate + Ammonia (R01268, EC 3.5.1.19). Catalysed by nicotinamidase/pyrazinamidase: pncA (LJ361_17765).
- NAD+ => Nicotinamide D-ribonucleotide. NAD+ + H2O <=> AMP + Nicotinamide D-ribonucleotide (R00103, EC 3.6.1.22, 3.6.1.9). Catalysed by NAD+ diphosphatase: nudC; nucleoside triphosphate diphosphatase: mazG.
- Nicotinamide D-ribonucleotide => Nicotinamide-beta-riboside. Nicotinamide D-ribonucleotide + H2O <=> Nicotinamide-beta-riboside + Orthophosphate (R02323, EC 3.1.3.5). Catalysed by 5'/3'-nucleotidase: surE.
